A KEGG organism pathway
Organism: Blattabacterium sp. DPU (Prokaryotes > Bacteria > Bacteroidota > Blattabacterium)
Genes are placed on KEGG's reference pathway by orthology. The organism may not use every step.

Reactions
- L-Tyrosine <=> 3-(4-Hydroxyphenyl)pyruvate. L-Tyrosine + 2-Oxoglutarate <=> 3-(4-Hydroxyphenyl)pyruvate + L-Glutamate (R00734, EC 2.6.1.1, 2.6.1.9). Catalysed by aspartate aminotransferase: G9C01_02045; histidinol-phosphate aminotransferase: hisC (G9C01_02445).
- Succinate semialdehyde => Succinate. Succinate semialdehyde + NAD+ + H2O <=> Succinate + NADH + H+ (R00713, EC 1.2.1.16). Catalysed by succinate-semialdehyde dehydrogenase / glutarate-semialdehyde dehydrogenase: G9C01_00885.
- Succinate semialdehyde => Succinate. Succinate semialdehyde + NADP+ + H2O <=> Succinate + NADPH + H+ (R00714, EC 1.2.1.16, 1.2.1.79). Catalysed by succinate-semialdehyde dehydrogenase / glutarate-semialdehyde dehydrogenase: G9C01_00885.

This pathway is Tyrosine metabolism - Blattabacterium sp. DPU.
KEGG pathway blad00350
Class: Metabolism > Amino acid metabolism
